2775506928_genes (wtscott31/megasphaera-mjr8396c-gem): adipate degradation
Organism: Megasphaera sp. MJR8396C
54 reactions and 11 genes.

- ATP + CoA + Succinate <-> Phosphate + ADP + Succinyl-CoA in the cytosol. Succinate:CoA ligase (ADP-forming) (EC 6.2.1.5), no gene assigned. KEGG R00405; MetaNetX MNXR104635.
- CoA + 3-Oxoadipyl-CoA -> Acetyl-CoA + Succinyl-CoA in the cytosol. Succinyl-CoA:acetyl-CoA C-acyltransferase (EC 2.3.1.16, 2.3.1.9), encoded by 2776382512 or 2776382513. KEGG R00829; MetaNetX MNXR94967.
- 2 H+ + FAD + Propionyl-CoA -> Acrylyl-CoA + FADH2 in the cytosol. Propanoyl-CoA:(acceptor) 2,3-oxidoreductase (EC 1.3.8.1), encoded by 2776381470 or 2776381647 or 2776382342 or 2776382577 or 2776383301 or 2776383347 or 2776383399. KEGG R00924; MetaNetX MNXR103101.
- 3-Hydroxypropanoyl-CoA <-> H2O + Acrylyl-CoA in the cytosol. 3-Hydroxypropionyl-CoA hydro-lyase (EC 4.2.1.116), encoded by 2776381616. KEGG R03045; MetaNetX MNXR100691.
- H+ + FAD + Palmitoyl-CoA -> FADH2 + (2E)-Hexadecenoyl-CoA in the cytosol. Palmitoyl-CoA:oxygen 2-oxidoreductase (EC 1.3.8.7), encoded by 2776381470 or 2776382342 or 2776382577 or 2776383301 or 2776383347 or 2776383399. KEGG R01279; MetaNetX MNXR95301.
- (S)-3-Hydroxyhexadecanoyl-CoA <-> H2O + (2E)-Hexadecenoyl-CoA in the cytosol. (S)-3-Hydroxyhexadecanoyl-CoA hydro-lyase (EC 4.2.1.74), encoded by 2776381616. KEGG R04738; MetaNetX MNXR97892.
- NAD + (S)-3-Hydroxybutyryl-CoA <-> H+ + NADH + Acetoacetyl-CoA in the cytosol. (S)-3-Hydroxybutanoyl-CoA:NAD+ oxidoreductase (EC 1.1.1.35), encoded by 2776381615. KEGG R01975; MetaNetX MNXR100541.
- H+ + ATP + CoA + Itaconate <-> Phosphate + ADP + Itaconyl-CoA in the cytosol. Itaconate:CoA ligase (ADP-forming) (EC 6.2.1.5), no gene assigned. KEGG R02404; MetaNetX MNXR100884.
- H+ + FAD + Octanoyl-CoA <-> FADH2 + (2E)-Octenoyl-CoA in the cytosol. Octanoyl-CoA:oxygen 2-oxidoreductase (EC 1.3.8.7), encoded by 2776381470 or 2776382342 or 2776382577 or 2776383301 or 2776383347 or 2776383399. KEGG R03777; MetaNetX MNXR95304.
- (S)-Hydroxyoctanoyl-CoA <-> H2O + (2E)-Octenoyl-CoA in the cytosol. (S)-Hydroxyoctanoyl-CoA hydro-lyase (EC 4.2.1.74), encoded by 2776381616. KEGG R04746; MetaNetX MNXR97888.
- H+ + FAD + Lauroyl-CoA <-> FADH2 + (2E)-Dodecenoyl-CoA in the cytosol. Lauroyl-CoA:(acceptor) 2,3-oxidoreductase (EC 1.3.8.7), encoded by 2776381470 or 2776382342 or 2776382577 or 2776383301 or 2776383347 or 2776383399. KEGG R03857; MetaNetX MNXR95299.
- (S)-3-Hydroxydodecanoyl-CoA <-> H2O + (2E)-Dodecenoyl-CoA in the cytosol. (S)-3-Hydroxydodecanoyl-CoA hydro-lyase (EC 4.2.1.74), encoded by 2776381616. KEGG R04170; MetaNetX MNXR97890.
- H+ + FAD + Myristoyl-CoA <-> FADH2 + (2E)-Tetradecenoyl-CoA in the cytosol. Tetradecanoyl-CoA:(acceptor) 2,3-oxidoreductase (EC 1.3.8.7), encoded by 2776381470 or 2776382342 or 2776382577 or 2776383301 or 2776383347 or 2776383399. KEGG R03990; MetaNetX MNXR95300.
- (S)-3-Hydroxytetradecanoyl-CoA <-> H2O + (2E)-Tetradecenoyl-CoA in the cytosol. (S)-3-Hydroxytetradecanoyl-CoA hydro-lyase (EC 4.2.1.74), encoded by 2776381616. KEGG R04740; MetaNetX MNXR97891.
- H+ + FAD + Isovaleryl-CoA -> FADH2 + Dimethylacryloyl-CoA in the cytosol. 3-Methylbutanoyl-CoA:(acceptor) 2,3-oxidoreductase (EC 1.3.8.4), encoded by 2776381470 or 2776381647 or 2776382342 or 2776382577 or 2776383301 or 2776383347 or 2776383399. KEGG R04095; MetaNetX MNXR95318.
- 3-Hydroxyisovaleryl-CoA <-> H2O + H+ + Dimethylacryloyl-CoA in the cytosol. 3-Hydroxyisopentyl-CoA hydro-lyase (EC 4.2.1.17), encoded by 2776381616. KEGG R04137; MetaNetX MNXR97882.
- 2-methyl-3-hydroxy-butyryl-CoA <-> H2O + Tiglyl-CoA in the cytosol. (2S,3S)-3-Hydroxy-2-methylbutanoyl-CoA hydro-liase (EC 4.2.1.150), encoded by 2776381616. KEGG R04204; MetaNetX MNXR97894.
- H2O + H+ + Tiglyl-CoA <-> 3-Hydroxy-2-methyl-butyryl-CoA in the cytosol. Enoyl-CoA-hydratase-1 (EC 4.2.1.17), encoded by 2776381616.
- H2O + Methacrylyl-CoA <-> (S)-3-Hydroxyisobutyryl-CoA in the cytosol. (S)-3-Hydroxyisobutyryl-CoA hydro-lyase (EC 4.2.1.150), encoded by 2776381616. MetaNetX MNXR97885.
- NAD + (S)-3-Hydroxyhexadecanoyl-CoA <-> H+ + NADH + 3-Oxopalmitoyl-CoA in the cytosol. (S)-3-Hydroxyhexadecanoyl-CoA:NAD+ oxidoreductase (EC 1.1.1.35), encoded by 2776381615. KEGG R04737; MetaNetX MNXR100548.
- NAD + (S)-3-Hydroxydodecanoyl-CoA <-> H+ + NADH + 3-Oxododecanoyl-CoA in the cytosol. (S)-3-Hydroxydodecanoyl-CoA:NAD+ oxidoreductase (EC 1.1.1.35), encoded by 2776381615. KEGG R04741; MetaNetX MNXR100546.
- NAD + (S)-Hydroxydecanoyl-CoA <-> H+ + NADH + 3-Oxodecanoyl-CoA in the cytosol. (S)-Hydroxydecanoyl-CoA:NAD+ oxidoreductase (EC 1.1.1.35), encoded by 2776381615. KEGG R04743; MetaNetX MNXR100545.
- (S)-Hydroxydecanoyl-CoA <-> H2O + (2E)-Decenoyl-CoA in the cytosol. (S)-Hydroxydecanoyl-CoA hydro-lyase (EC 4.2.1.74), encoded by 2776381616. KEGG R04744; MetaNetX MNXR97889.
- H+ + FAD + Decanoyl-CoA <-> FADH2 + (2E)-Decenoyl-CoA in the cytosol. Decanoyl-CoA:(acceptor) 2,3-oxidoreductase (EC 1.3.8.7), encoded by 2776381470 or 2776382342 or 2776382577 or 2776383301 or 2776383347 or 2776383399. KEGG R04754; MetaNetX MNXR109095.
- NAD + (S)-Hydroxyoctanoyl-CoA <-> H+ + NADH + 3-Oxooctanoyl-CoA in the cytosol. (S)-Hydroxyoctanoyl-CoA:NAD+ oxidoreductase (EC 1.1.1.35), encoded by 2776381615. KEGG R04745; MetaNetX MNXR100544.
- NAD + (S)-Hydroxyhexanoyl-CoA <-> H+ + NADH + 3-Oxohexanoyl-CoA in the cytosol. (S)-Hydroxyhexanoyl-CoA:NAD+ oxidoreductase (EC 1.1.1.35), encoded by 2776381615. KEGG R04748; MetaNetX MNXR100543.
- (S)-Hydroxyhexanoyl-CoA <-> H2O + (2E)-Hexenoyl-CoA in the cytosol. (S)-Hydroxyhexanoyl-CoA hydro-lyase (EC 4.2.1.74), encoded by 2776381616. KEGG R04749; MetaNetX MNXR97886.
- H+ + FAD + Hexanoyl-CoA <-> FADH2 + (2E)-Hexenoyl-CoA in the cytosol. Hexanoyl-CoA:(acceptor) 2,3-oxidoreductase (EC 1.3.8.1), encoded by 2776381470 or 2776381647 or 2776382342 or 2776382577 or 2776383301 or 2776383347 or 2776383399. KEGG R04751; MetaNetX MNXR109093.
- NAD + 3alpha,7alpha,24-Trihydroxy-5beta-cholestanoyl-CoA <-> H+ + NADH + 3alpha,7alpha-Dihydroxy-5beta-24-oxocholestanoyl-CoA in the cytosol. 3alpha,7alpha,24-trihydroxy-5beta-cholestanoyl-CoA:NAD+ oxidoreductase (EC 1.1.1.35), encoded by 2776381615. KEGG R04810; MetaNetX MNXR109134.
- NAD + 3alpha,7alpha,12alpha,24-Tetrahydroxy-5beta-cholestanoyl-CoA <-> H+ + NADH + 3alpha,7alpha,12alpha-Trihydroxy-5beta-24-oxocholestanoyl-CoA in the cytosol. 3alpha,7alpha,12alpha,24-tetrahydroxy-5beta-cholestanoyl-CoA:NAD+ oxidoreductase (EC 1.1.1.35), encoded by 2776381615. KEGG R04812; MetaNetX MNXR109136.
- NAD + (24R,25R)-3alpha,7alpha,12alpha,24-Tetrahydroxy-5beta-cholestan-26- oyl-CoA <-> H+ + NADH + 3alpha,7alpha,12alpha-Trihydroxy-5beta-24-oxocholestanoyl-CoA in the cytosol. 3alpha,7alpha,12alpha,24-tetrahydroxy-5beta-cholestanoyl-CoA:NAD+ oxidoreductase (EC 1.1.1.35), encoded by 2776381615.
- NAD + (Hydroxymethylphenyl)succinyl-CoA <-> H+ + NADH + Benzoylsuccinyl-CoA in the cytosol. (3S)-3-Hydroxyacyl-CoA:NAD+ oxidoreductase (EC 1.1.1.35), encoded by 2776381615. KEGG R05575; MetaNetX MNXR109693.
- H2O + cis-2-Methyl-5-isopropylhexa-2,5-dienoyl-CoA <-> 3-Hydroxy-2,6-dimethyl-5-methylene-heptanoyl-CoA in the cytosol. cis-2-Methyl-5-isopropylhexa-2,5-dienoyl-CoA hydro-lyase (EC 4.2.1.17), encoded by 2776381616. KEGG R06411; MetaNetX MNXR110228.
- H2O + trans-2-Methyl-5-isopropylhexa-2,5-dienoyl-CoA <-> 3-Hydroxy-2,6-dimethyl-5-methylene-heptanoyl-CoA in the cytosol. trans-2-Methyl-5-isopropylhexa-2,5-dienoyl-CoA hydro-lyase (EC 4.2.1.17), encoded by 2776381616. KEGG R06412; MetaNetX MNXR110229.
- H+ + NADH + 3-Oxoadipyl-CoA -> NAD + (3S)-3-Hydroxyadipyl-CoA in the cytosol. (S)-3-hydroxyacyl-CoA:NAD+ oxidoreductase (EC 1.1.1.157), encoded by 2776381615. KEGG R06941; MetaNetX MNXR100555.
- H2O + 5-Carboxy-2-pentenoyl-CoA <-> H+ + (3S)-3-Hydroxyadipyl-CoA in the cytosol. (3S)-3-hydroxyacyl-CoA hydro-lyase (EC 4.2.1.17), encoded by 2776381616. MetaNetX MNXR110666.
- NAD + (S)-3-Hydroxyacyl-CoA <-> H+ + NADH + 3-Oxoacyl-CoA in the cytosol. (3S)-3-Hydroxyacyl-CoA:NAD+ oxidoreductase (EC 1.1.1.35), encoded by 2776381615. KEGG R01778; MetaNetX MNXR100551.
- (S)-3-Hydroxyacyl-CoA <-> H2O + trans-2-Enoyl-CoA in the cytosol. (3S)-3-Hydroxyacyl-CoA hydro-lyase (EC 4.2.1.74), encoded by 2776381616. KEGG R02685; MetaNetX MNXR107667.
- (R)-3-Hydroxyacyl-CoA <-> H2O + cis-2,3-Dehydroacyl-CoA in the cytosol. (3R)-3-Hydroxyacyl-CoA hydro-lyase (EC 4.2.1.17), encoded by 2776381616. KEGG R03224; MetaNetX MNXR108030.
- 2 H+ + Propionyl-CoA + Electron-transferring flavoprotein -> Acrylyl-CoA + Reduced electron-transferring flavoprotein in the cytosol. Propanoyl-CoA:(acceptor) 2,3-oxidoreductase (EC 1.3.8.7), encoded by 2776381470 or 2776382342 or 2776382577 or 2776383301 or 2776383347 or 2776383399. KEGG R04432; MetaNetX MNXR108886.
- H+ + NADH + 3-Oxotetradecanoyl-CoA -> NAD + (S)-3-Hydroxytetradecanoyl-CoA in the cytosol. (S)-3-Hydroxytetradecanoyl-CoA:NAD+ oxidoreductase (EC 1.1.1.35), encoded by 2776381615. KEGG R04739; MetaNetX MNXR100547.
- 3-Hydroxy-OPC8-CoA <-> H2O + trans-2-Enoyl-OPC8-CoA in the cytosol. rxn07679 (EC 4.2.1.74), encoded by 2776381616. KEGG R07889; MetaNetX MNXR111472.
- NAD + 3-Hydroxy-OPC8-CoA <-> H+ + NADH + 3-Oxo-OPC8-CoA in the cytosol. rxn07680 (EC 1.1.1.35), encoded by 2776381615. KEGG R07890; MetaNetX MNXR111473.
- 3-Hydroxy-OPC6-CoA <-> H2O + trans-2-Enoyl-OPC6-CoA in the cytosol. rxn07683 (EC 4.2.1.74), encoded by 2776381616. KEGG R07893; MetaNetX MNXR111476.
- NAD + 3-Hydroxy-OPC6-CoA <-> H+ + NADH + 3-Oxo-OPC6-CoA in the cytosol. rxn07684 (EC 1.1.1.35), encoded by 2776381615. KEGG R07894; MetaNetX MNXR111477.
- 3-Hydroxy-OPC4-CoA <-> H2O + trans-2-Enoyl-OPC4-CoA in the cytosol. rxn07687 (EC 4.2.1.74), encoded by 2776381616. KEGG R07897; MetaNetX MNXR111480.
- NAD + 3-Hydroxy-OPC4-CoA <-> H+ + NADH + 3-Oxo-OPC4-CoA in the cytosol. rxn07688 (EC 1.1.1.35), encoded by 2776381615. KEGG R07898; MetaNetX MNXR111481.
- H2O + (2E)-5-Methylhexa-2,4-dienoyl-CoA <-> 3-Hydroxy-5-methylhex-4-enoyl-CoA in the cytosol. 3-hydroxy-5-methylhex-4-enoyl-CoA hydro-lyase (EC 4.2.1.17), encoded by 2776381616. KEGG R08093; MetaNetX MNXR111672.
- NAD + 3-Hydroxy-5-methylhex-4-enoyl-CoA <-> H+ + NADH + 5-Methyl-3-oxo-4-hexenoyl-CoA in the cytosol. 3-hydroxy-5-methylhex-4-enoyl-CoA:NAD+ oxidoreductase (EC 1.1.1.35), encoded by 2776381615. KEGG R08094; MetaNetX MNXR111673.
- 2 H+ + FAD + strcoa -> FADH2 + (2E)-Octadecenoyl-CoA in the cytosol. acyl-CoA dehydrogenase (octadecanoyl-CoA) (EC 1.3.8.7), encoded by 2776381470 or 2776382342 or 2776382577 or 2776383301 or 2776383347 or 2776383399.
- (S)-3-Hydroxyoctadecanoyl-CoA <-> H2O + (2E)-Octadecenoyl-CoA in the cytosol. 3-hydroxyacyl-CoA dehydratase (3-hydroxyoctadecanoyl-CoA) (EC 4.2.1.17), encoded by 2776381616.
- NAD + (S)-3-Hydroxyoctadecanoyl-CoA -> H+ + NADH + 3-Oxostearoyl-CoA in the cytosol. 3-hydroxyacyl-CoA dehydrogenase (3-oxooctadecanoyl-CoA) (EC 1.1.1.35), encoded by 2776381615.
- H2O + H+ + Methacrylyl-CoA <-> 3-Hydroxyisobutyryl-CoA in the cytosol. Enoyl-CoA hydratase (EC 4.2.1.17), encoded by 2776381616.
- NAD + (2R)-3-hydroxy-2-methylpropanoate <-> H+ + NADH + (2S)-2-methyl-3-oxopropanoate in the cytosol. 3-Hydroxy-2-methylpropanoate:NAD+ oxidoreductase (EC 1.1.1.35), encoded by 2776381615.